1496.3132.PATRIC.KEGGprot.bhi (csbl/cdifficile_diet_interactions): Vitamin B6 metabolism
Organism: an organism or community that the file does not name
10 reactions and 5 genes.
The model file names no subsystems; reactions are grouped by the subsystem or pathway that their identifiers have in BiGG, VMH, KEGG or MetaCyc, so a group may be only a fragment of its pathway.
The model names genes by KEGG entries, such as metz:METMT2_0748. These are probably homologs, not this organism's own genes.

- Pyridoxol + O2 => Pyridoxal + H2O2 in the cytosol. Pyridoxine:oxygen oxidoreductase (deaminating) (EC 1.1.3.12, 1.4.3.5), encoded by metz:METMT2_0748.
- ATP + Pyridoxal <=> ADP + Pyridoxal phosphate + H+ in the cytosol. Rxnbwi-11.D (EC 2.7.1.35), encoded by cdf:CD630_13530.
- PM + H2O + O2 => NH3 + H2O2 + Pyridoxal in the cytosol. Pyridoxamine:oxygen oxidoreductase (deaminating) (EC 1.4.3.5), encoded by metz:METMT2_0748.
- ATP + Pyridoxol <=> ADP + H+ + Pyridoxine phosphate in the cytosol. 2.7.1.35 (Plastidal) (EC 2.7.1.-), encoded by cdf:CD630_13530.
- O2 + Pyridoxine phosphate => Pyridoxal phosphate + H2O2 in the cytosol. 1.4.3.5 (Plastidal), encoded by metz:METMT2_0748.
- ATP + PM <=> ADP + H+ + Pyridoxamine phosphate in the cytosol. 2.7.1.35 (Plastidal), encoded by cdf:CD630_13530.
- Pyridoxamine phosphate + H2O + O2 => NH3 + Pyridoxal phosphate + H2O2 in the cytosol. 1.4.3.5 (Plastidal), encoded by metz:METMT2_0748.
- 4-(Phosphonooxy)-threonine + H2O => 4-Hydroxy-L-threonine + Phosphate in the cytosol. O-Phospho-4-hydroxy-L-threonine phospho-lyase (adding water) (EC 4.2.3.1), encoded by bcg:BCG9842_B3356 or cdc:CD196_1982.
- NAD + 4-(Phosphonooxy)-threonine <=> 2-Amino-3-oxo-4-phosphonooxybutyrate + NADH + H+ in the cytosol. NAD-dependent threonine 4-phosphate dehydrogenase (EC 1.1.1.262), encoded by rhj:HZY79_12550.
- H+ + 2-Amino-3-oxo-4-phosphonooxybutyrate => 3-Amino-2-oxopropyl phosphate + CO2 in the cytosol. rxn05116, encoded by rhj:HZY79_12550.

Genes: metz:METMT2_0748, cdf:CD630_13530, bcg:BCG9842_B3356, cdc:CD196_1982, rhj:HZY79_12550